One subsystem of Path2Models BMID000000141213, a genome-scale metabolic model of Mycoplasma pneumoniae 309: 2 reactions and 4 genes.
The model assigns no subsystems; reactions are grouped by the KEGG pathway of their KEGG reaction, so a group may be only a fragment of its pathway. Arrows are two-way because the pipeline did not curate directions.

reaction | equation | compartment | EC | gene rule | PMID
acetyl-CoA:phosphate acetyltransferase | CoA + acetyl phosphate(2-) ⇌ acetyl-CoA(4-) + phosphate | intracellular | 2.3.1.8 | MPNA4280 or MetaCyc_GJU8_466_MONOMER | -
ATP:acetate phosphotransferase | acetyl phosphate(2-) + ADP ⇌ acetate + ATP | intracellular | 2.7.2.1, 2.7.2.15 | MPNA5330 or MetaCyc_GJU8_585_MONOMER | -

Genes: MPNA4280, MetaCyc_GJU8_466_MONOMER, MPNA5330, MetaCyc_GJU8_585_MONOMER

Subsystem: Taurine and hypotaurine metabolism